# Methane metabolism - Helicobacter pylori F57
KEGG pathway hex00680
Organism: Helicobacter pylori F57 (Prokaryotes > Bacteria > Campylobacterota > Helicobacter)
Projected from a reference pathway through KEGG orthologs, so not all of it need apply to this organism.
Class: Metabolism > Energy metabolism

Methane is metabolized principally by methanotrophs and methanogens in the global carbon cycle. Methanotrophs consume methane as the only source of carbon, while methanogens produce methane as a metabolic byproduct. Methylotrophs, which are microorganisms that can obtain energy for growth by oxidizing one-carbon compounds, such as methanol and methane, are situated between methanotrophs and methanogens. Methanogens can obtain energy for growth by converting a limited number of substrates to methane under anaerobic conditions. Three types of methanogenic pathways are known: CO2 to methane, methanol to methane, and acetate to methane. Methanogens use 2-mercaptoethanesulfonate (CoM; coenzyme M) as the terminal methyl carrier in methanogenesis and have four enzymes for CoM biosynthesis. Coenzyme B-Coenzyme M heterodisulfide reductase (Hdr), requiring for the final reaction steps of methanogenic pathway, is divided into two types: cytoplasmic HdrABC in most methanogens and membrane-bound HdrED in Methanosarcina species. In methanotrophs and methyltrophs methane is oxidized to form formaldehyde, which is at the diverging point for further oxidation to CO2 for energy source and assimilation for biosynthesis. There are three pathways that convert formaldehyde to C2 or C3 compounds: serine pathway, ribulose monophosphate pathway, and xylulose monophosphate pathway. The first two pathways are found in prokaryotes and the third is found in yeast. As a special case of methylotrophs, various amines can be used as carbon sources in trimethylamine metabolism.

[Serine biosynthesis, glycerate-3P => serine (module M00020, partly present)]
1) 3-Phospho-D-glycerate => 3-Phosphonooxypyruvate. 3-Phospho-D-glycerate + NAD+ <=> 3-Phosphonooxypyruvate + NADH + H+ (R01513, EC 1.1.1.95). Catalysed by D-3-phosphoglycerate dehydrogenase / 2-oxoglutarate reductase: serA (HPF57_1020).
2) 3-Phosphonooxypyruvate => O-Phospho-L-serine. Reaction R04173. No gene is listed for this step.
3) O-Phospho-L-serine => L-Serine. O-Phospho-L-serine + H2O <=> L-Serine + Orthophosphate (R00582, EC 3.1.3.3). Catalysed by phosphoserine phosphatase: serB (HPF57_0675).

[Formaldehyde assimilation, xylulose monophosphate pathway (module M00344, partly present)]
1) Formaldehyde => Glycerone. Reaction R01440. No gene is listed for this step.
2) Glycerone => Glycerone phosphate. Reaction R01011. No gene is listed for this step.
3) Glycerone phosphate <=> D-Fructose 1,6-bisphosphate. D-Fructose 1,6-bisphosphate <=> Glycerone phosphate + D-Glyceraldehyde 3-phosphate (R01068, EC 4.1.2.13). Catalysed by fructose-bisphosphate aldolase, class II: fba (HPF57_0195).
4) D-Fructose 1,6-bisphosphate => D-Fructose 6-phosphate. D-Fructose 1,6-bisphosphate + H2O <=> D-Fructose 6-phosphate + Orthophosphate (R00762, EC 3.1.3.11). Catalysed by fructose-1,6-bisphosphatase I: fbp (HPF57_1465).

[Further reactions]
- Glycine => L-Serine. 5,10-Methylenetetrahydrofolate + Glycine + H2O <=> Tetrahydrofolate + L-Serine (R00945, EC 2.1.2.1). Catalysed by glycine hydroxymethyltransferase: glyA (HPF57_0202).
- 2-Phospho-D-glycerate <=> Phosphoenolpyruvate. 2-Phospho-D-glycerate <=> Phosphoenolpyruvate + H2O (R00658, EC 4.2.1.11). Catalysed by enolase 1/2/3: eno (HPF57_0174).
- Acetate <=> Acetyl phosphate. ATP + Acetate <=> ADP + Acetyl phosphate (R00315, EC 2.7.2.1). Catalysed by acetate kinase: ackA (HPF57_0914).
- Acetyl phosphate <=> Acetyl-CoA. Acetyl-CoA + Orthophosphate <=> CoA + Acetyl phosphate (R00230, EC 2.3.1.8). Catalysed by phosphate acetyltransferase: pta (HPF57_0915).
- Acetate <=> Acetyl-CoA. ATP + Acetate + CoA <=> AMP + Diphosphate + Acetyl-CoA (R00235, EC 6.2.1.1). Catalysed by acetyl-CoA synthetase: acoE (HPF57_0454).
- L-Serine => 5,10-Methylenetetrahydromethanopterin. L-Serine + 5,6,7,8-Tetrahydromethanopterin <=> 5,10-Methylenetetrahydromethanopterin + Glycine + H2O (R09099, EC 2.1.2.1). Catalysed by glycine hydroxymethyltransferase: glyA.
- 2-Phospho-D-glycerate <=> 3-Phospho-D-glycerate (R01518, EC 5.4.2.12). Catalysed by 2,3-bisphosphoglycerate-independent phosphoglycerate mutase: pgm (HPF57_0983).
- Pyruvate => Phosphoenolpyruvate. ATP + Pyruvate + H2O <=> AMP + Phosphoenolpyruvate + Orthophosphate (R00199, EC 2.7.9.2). Catalysed by pyruvate, water dikinase: ppsA (HPF57_0117).

[Compounds on the reference map, across all species]
CO2; Pyruvate; Acetyl-CoA; Acetate; Oxaloacetate; Glycine; Glyoxylate; Formate; L-Serine; Formaldehyde; Phosphoenolpyruvate; L-Tyrosine; D-Fructose 6-phosphate; Tetrahydrofolate; Glycerone phosphate; D-Glyceraldehyde 3-phosphate; Methanol; 5,10-Methylenetetrahydrofolate; (S)-Malate; Hydroxypyruvate; Glycerone; 3-Phospho-D-glycerate; D-Ribulose 5-phosphate; Methylamine; Acetyl phosphate; D-Xylulose 5-phosphate; CO; D-Glycerate; 2-Oxoadipate; D-Fructose 1,6-bisphosphate; Tyramine; Dimethylamine; Trimethylamine; Sulfoacetaldehyde; 2-Phospho-D-glycerate; Methanofuran; Coenzyme F420; Formylmethanofuran; O-Phospho-L-serine; S-Formylglutathione; N-Methyl-L-glutamate; Reduced coenzyme F420; Trimethylamine N-oxide; 5,6,7,8-Tetrahydromethanopterin; 5-Formyl-5,6,7,8-tetrahydromethanopterin; Methane; 3-Phosphonooxypyruvate; Coenzyme M; 2-(Methylthio)ethanesulfonate; 5,10-Methenyltetrahydromethanopterin; L-Malyl-CoA; 5,10-Methylenetetrahydromethanopterin; 5-Methyl-5,6,7,8-tetrahydromethanopterin; Coenzyme B; 5-Amino-6-(1-D-ribitylamino)uracil; Coenzyme M 7-mercaptoheptanoylthreonine-phosphate heterodisulfide; 3-Sulfopyruvate; D-arabino-Hex-3-ulose 6-phosphate; (2R)-O-Phospho-3-sulfolactate; (2R)-3-Sulfolactate; S-(Hydroxymethyl)glutathione; (R)-(Homo)2-citrate; 2-Oxopimelate; 2-Oxosuberate; 7-Oxoheptanoic acid; 7-Mercaptoheptanoic acid; 7-Mercaptoheptanoylthreonine; (-)-threo-Iso(homo)2-citrate; (R)-(Homo)3-citrate; (-)-threo-Iso(homo)3-citrate; 5-Methyl-H4SPT; Tetrahydrosarcinapterin; Coenzyme F420-3; Coenzyme F420-1; Coenzyme F420-0; 7,8-Didemethyl-8-hydroxy-5-deazariboflavin; (2S)-Lactyl-2-diphospho-5'-guanosine; (2S)-2-Phospholactate; cis-(Homo)2-aconitate; cis-(Homo)3-aconitate; gamma-Glutamyltyramine; (5-Formylfuran-3-yl)methyl phosphate; [5-(Aminomethyl)furan-3-yl]methyl phosphate; [5-(Aminomethyl)furan-3-yl]methyl diphosphate; (4-{4-[2-(gamma-L-Glutamylamino)ethyl]phenoxymethyl}furan-2-yl)methanamine; 5-Amino-5-(4-hydroxybenzyl)-6-(D-ribitylimino)-5,6-dihydrouracil; Dehydro coenzyme F420-0; Enolpyruvoyl-2-diphospho-5'-guanosine

[Related pathways]
- Glycolysis / Gluconeogenesis; Pentose phosphate pathway; Glycine, serine and threonine metabolism; Lysine biosynthesis; Glyoxylate and dicarboxylate metabolism; Other carbon fixation pathways; Riboflavin metabolism; Folate biosynthesis; Nitrogen metabolism; Sulfur metabolism
